One subsystem of Path2Models BMID000000140965, a genome-scale metabolic model of Verrucosispora maris (strain AB-18-032): 11 reactions and 15 genes.
The model assigns no subsystems; reactions are grouped by the KEGG pathway of their KEGG reaction, so a group may be only a fragment of its pathway. Arrows are two-way because the pipeline did not curate directions.

1. glycine oxidase, EC 1.4.3.19
   2-iminoacetate <-> glycine  (intracellular)
   Genes: VAB18032_00960
   KEGG R07463

2. L-cysteine:[ThiI] sulfurtransferase, EC 2.8.1.7
   L-cysteine zwitterion + [Enzyme]-cysteine <-> L-alanine zwitterion + [Enzyme]-S-sulfanylcysteine  (intracellular)
   Genes: VAB18032_11055 or VAB18032_25920 or VAB18032_27261
   KEGG R07460

3. ATP:4-amino-2-methyl-5-phosphomethylpyrimidine phosphotransferase, EC 2.7.4.7
   2-Methyl-4-amino-5-hydroxymethylpyrimidine diphosphate + ADP <-> ATP + 4-amino-2-methyl-5-phosphonatomethylpyrimidine(2-)  (intracellular)
   Genes: VAB18032_00940 or MetaCyc_GI1P_5292_MONOMER
   KEGG R04509

4. ATP:4-amino-5-hydroxymethyl-2-methylpyrimidine 5-phosphotransferase, EC 2.7.1.49
   H(+) + ADP + 4-amino-2-methyl-5-phosphonatomethylpyrimidine(2-) <-> ATP + 4-amino-5-hydroxymethyl-2-methylpyrimidine  (intracellular)
   Genes: VAB18032_00940 or MetaCyc_GI1P_5292_MONOMER
   KEGG R03471

5. R03472
   4-amino-5-hydroxymethyl-2-methylpyrimidine <-> 5-amino-1-(5-phosphonato-D-ribosyl)imidazol-3-ium  (intracellular)
   Genes: VAB18032_00935
   KEGG R03472

6. 2-methyl-4-amino-5-hydroxymethylpyrimidine-diphosphate:4-methyl-5-(2-phosphoethyl)-thiazole 2-methyl-4-aminopyridine-5-methenyltransferase, EC 2.5.1.3
   H(+) + 2-Methyl-4-amino-5-hydroxymethylpyrimidine diphosphate + 4-methyl-5-(2-phosphonatooxyethyl)thiazole(2-) <-> diphosphate(3-) + thiamine(1+) monophosphate(2-)  (intracellular)
   Genes: VAB18032_00945 or VAB18032_00965 or MetaCyc_GI1P_5293_MONOMER or MetaCyc_GI1P_5297_MONOMER
   KEGG R03223

7. ATP:thiamin-phosphate phosphotransferase, EC 2.7.4.16
   ATP + thiamine(1+) monophosphate(2-) <-> ADP + Thiamine diphosphate  (intracellular)
   Genes: VAB18032_11410 or MetaCyc_GI1P_1393_MONOMER
   KEGG R00617

8. Thiamin diphosphate phosphohydrolase, EC 3.6.1.15
   H2O + Thiamine diphosphate <-> H(+) + thiamine(1+) monophosphate(2-) + phosphate  (intracellular)
   Genes: VAB18032_11410
   KEGG R00615

9. 1-Deoxy-D-xylulose-5-phosphate pyruvate-lyase (carboxylating), EC 2.2.1.7
   H(+) + pyruvate + D-glyceraldehyde 3-phosphate <-> CO(2) + 1-deoxy-D-xylulose 5-phosphate(2-)  (intracellular)
   Genes: VAB18032_12640 or MetaCyc_GI1P_1637_MONOMER
   KEGG R05636

10. 2-(2-carboxy-4-methylthiazol-5-yl)ethyl phosphate isomerase, EC 5.3.99.10
   2-(2-carboxy-4-methylthiazol-5-yl)ethyl phosphate <-> (R,Z)- 2-(2-carboxy-4-methylthiazol-5(2H)-ylidene)ethyl phosphate  (intracellular)
   KEGG R09977

11. ATP:4-methyl-5-(2-hydroxyethyl)-thiazole 2-phosphotransferase, EC 2.7.1.50
   H(+) + ADP + 4-methyl-5-(2-phosphonatooxyethyl)thiazole(2-) <-> ATP + 5-(2-hydroxyethyl)-4-methylthiazole  (intracellular)
   Genes: MetaCyc_GI1P_5297_MONOMER
   KEGG R04448

Genes: VAB18032_11410, MetaCyc_GI1P_1393_MONOMER, VAB18032_00960, VAB18032_11055, VAB18032_25920, VAB18032_27261, VAB18032_00935, VAB18032_00940, MetaCyc_GI1P_5292_MONOMER, VAB18032_00945, VAB18032_00965, MetaCyc_GI1P_5293_MONOMER, MetaCyc_GI1P_5297_MONOMER, VAB18032_12640, MetaCyc_GI1P_1637_MONOMER

Subsystem: Thiamine metabolism